Naphthalene degradation in Nitrosomonas europaea ATCC 19718
Subsystem of Nitrosomonas_0 (cgj-tang/MAMBO_MCMC_run), a genome-scale metabolic model of Nitrosomonas europaea ATCC 19718. It holds 7 reactions and 2 genes.
The model file names no subsystems; reactions are grouped by the subsystem or pathway that their identifiers have in BiGG, VMH, KEGG or MetaCyc, so a group may be only a fragment of its pathway.

1. rxn04723 (rxn04723_c0), EC 1.2.1.-
   H2O + NAD + 3-Methylsalicylaldehyde ⇌ NADH + 2 H+ + 3-Methylsalicylate  (cytosol_0)
   Genes: fig|228410.6.peg.775

2. 2 naphthylmethanol NAD oxidoreductase (rxn04736_c0), EC 1.1.1.1
   NAD + (2-Naphthyl)methanol ⇌ NADH + H+ + 2-Naphthaldehyde  (cytosol_0)
   Genes: fig|228410.6.peg.921

3. rxn04737 (rxn04737_c0), EC 1.2.1.-
   H2O + NAD + 2-Naphthaldehyde ⇌ NADH + 2 H+ + 2-Naphthoic acid  (cytosol_0)
   Genes: fig|228410.6.peg.775

4. salicylaldehyde:NAD+ oxidoreductase (rxn02107_c0), EC 1.2.1.-, 1.2.1.65
   H2O + NAD + Salicylaldehyde ⇌ NADH + 2 H+ + SALC  (cytosol_0)
   Genes: fig|228410.6.peg.775

5. 1 hydroxymethylnaphthalene NAD oxidoreductase (rxn04726_c0), EC 1.1.1.1
   NAD + 1-Naphthalenemethanol ⇌ NADH + H+ + 1-Naphthaldehyde  (cytosol_0)
   Genes: fig|228410.6.peg.921

6. rxn04727 (rxn04727_c0), EC 1.2.1.-
   H2O + NAD + 1-Naphthaldehyde ⇌ NADH + 2 H+ + 1-Naphthoic acid  (cytosol_0)
   Genes: fig|228410.6.peg.775

7. rxn04744 (rxn04744_c0), EC 1.2.1.-
   H2O + NAD + 4-Hydroxymethylsalicylaldehyde ⇌ NADH + 2 H+ + 4-Hydroxymethylsalicylate  (cytosol_0)
   Genes: fig|228410.6.peg.775

Genes: fig|228410.6.peg.775, fig|228410.6.peg.921